1310.5 (emmamglass/ProbioticsAndWomensHealth): Inositol phosphate metabolism
Organism: Streptococcus sobrinus
3 reactions and 4 genes.
The model file names no subsystems; reactions are grouped by the subsystem or pathway that their identifiers have in BiGG, VMH, KEGG or MetaCyc, so a group may be only a fragment of its pathway.
Gene identifiers with a prefix, such as cbal:M667_00210, appear to be sequence matches in KEGG and can belong to other species.

reaction | equation | compartment | EC | gene rule | PMID
rxn16801_c: scyllo-inositol:NADP+ oxidoreductase | scyllo-Inositol + NADP ⇌ 2-Inosose + NADPH + H+ | cytosol | 1.1.1.-, 1.1.1.371 | cbal:M667_00210 or dfe:Dfer_4956 or ssob:DK181_08195 | -
rxn30897_c: 1D-myo-Inositol 1-phosphate phosphohydrolase | Inositol 1-phosphate + H2O → L-Inositol + Phosphate | cytosol | 3.1.3.25 | ssob:DK181_06400 | -
rxn28169_c: 1D-myo-Inositol 4-phosphate phosphohydrolase | Inositol 4-phosphate + H2O → Phosphate + L-Inositol | cytosol | 3.1.3.25 | ssob:DK181_06400 | -

Genes: cbal:M667_00210, dfe:Dfer_4956, ssob:DK181_08195, ssob:DK181_06400